Phenylalanine Tyrosine Tryptophan Biosynthesis in an organism or community that the file does not name
Subsystem of P.putidaF1_draft.xml (federatedcloud/DouglasMetabolicModels), a genome-scale metabolic model of an organism or community that the file does not name. It holds 20 reactions and 24 genes.

- D Erythrose 4 phosphate + H2O + Phosphoenolpyruvate => 2 Dehydro 3 deoxy D arabino heptonate 7 phosphate + Phosphate in the cytosol. 3 deoxy D arabino heptulosonate 7 phosphate synthetase (EC 4.1.2.15), encoded by Pput_3446 or Pput_2644.
- 2 Dehydro 3 deoxy D arabino heptonate 7 phosphate => 3 Dehydroquinate + Phosphate in the cytosol. 3 dehydroquinate synthase (EC 4.2.3.4), encoded by Pput_4951.
- 3 Dehydroquinate <=> 3 Dehydroshikimate + H2O in the cytosol. 3 dehydroquinate dehydratase (EC 4.2.1.10), encoded by Pput_0599 or Pput_3288 or Pput_2690.
- 3 Dehydroshikimate + H + Nicotinamide adenine dinucleotide phosphate reduced <=> NADP+ + Shikimate in the cytosol. shikimate dehydrogenase (EC 1.1.1.25), encoded by Pput_0090 or Pput_2691.
- ATP + Shikimate => ADP + H + Shikimate 5 phosphate in the cytosol. shikimate kinase (EC 2.7.1.71), encoded by Pput_4952.
- Phosphoenolpyruvate + Shikimate 5 phosphate <=> 5 O 1 Carboxyvinyl 3 phosphoshikimate + Phosphate in the cytosol. 3 phosphoshikimate 1 carboxyvinyltransferase (EC 2.5.1.19), encoded by Pput_3944.
- 5 O 1 Carboxyvinyl 3 phosphoshikimate => chorismate + Phosphate in the cytosol. chorismate synthase (EC 4.2.3.5), encoded by Pput_3880.
- chorismate + L Glutamine => Anthranilate + L Glutamate + H + Pyruvate in the cytosol. anthranilate synthase (EC 4.1.3.27), encoded by Pput_0451 and Pput_0453.
- Anthranilate + 5 Phospho alpha D ribose 1 diphosphate => Diphosphate + N 5 Phospho D ribosyl anthranilate in the cytosol. anthranilate phosphoribosyltransferase (EC 2.4.2.18), encoded by Pput_0454.
- N 5 Phospho D ribosyl anthranilate <=> 1 2 Carboxyphenylamino 1 deoxy D ribulose 5 phosphate in the cytosol. phosphoribosylanthranilate isomerase (EC 5.3.1.24), encoded by Pput_3766.
- 1 2 Carboxyphenylamino 1 deoxy D ribulose 5 phosphate + H => C 3 Indolyl glycerol 3 phosphate + CO2 + H2O in the cytosol. indole 3 glycerol phosphate synthase (EC 4.1.1.48), encoded by Pput_0455.
- C 3 Indolyl glycerol 3 phosphate + L Serine <=> Glyceraldehyde 3 phosphate + H2O + L Tryptophan in the cytosol. tryptophan synthase indoleglycerol phosphate (EC 4.2.1.20), encoded by Pput_0097 and Pput_0098.
- C 3 Indolyl glycerol 3 phosphate <=> Glyceraldehyde 3 phosphate + Indole in the cytosol. tryptophan synthase indoleglycerol phosphate (EC 4.2.1.20), encoded by Pput_0097.
- Indole + L Serine => H2O + L Tryptophan in the cytosol. tryptophan synthase indole (EC 4.2.1.20), encoded by Pput_0098.
- 2 Oxoglutarate + L Phenylalanine <=> L Glutamate + Phenylpyruvate in the cytosol. phenylalanine transaminase (EC 2.6.1.58), encoded by Pput_3787 or Pput_2182.
- chorismate => Prephenate in the cytosol. chorismate mutase (EC 5.4.99.5), encoded by Pput_3945.
- NAD+ + Prephenate => 3 4 Hydroxyphenyl pyruvate + CO2 + Nicotinamide adenine dinucleotide reduced in the cytosol. prephenate dehydrogenase (EC 1.3.1.12), encoded by Pput_3944.
- H + Prephenate => CO2 + H2O + Phenylpyruvate in the cytosol. prephenate dehydratase (EC 4.2.1.51), encoded by Pput_3945.
- ATP + L Phenylalanine + tRNA Phe R => AMP + L Phenylalanyl tRNA Phe + Diphosphate in the cytosol. Phenylalanyl tRNA synthetase (EC 6.1.1.20), encoded by Pput_3221 and Pput_3220.
- ATP + tRNA Tyr R + L Tyrosine => AMP + Diphosphate + L Tyrosyl tRNA Tyr in the cytosol. tyrosyl tRNA synthetase (EC 6.1.1.1), encoded by Pput_0469.

Genes: Pput_0454, Pput_0451, Pput_0453, Pput_3945, Pput_3880, Pput_3446, Pput_2644, Pput_0599, Pput_3288, Pput_2690, Pput_4951, Pput_0455, Pput_3787, Pput_2182, Pput_3221, Pput_3220, Pput_3944, Pput_3766, Pput_0090, Pput_2691, Pput_4952, Pput_0097, Pput_0098, Pput_0469